Yoonia_vestfoldensis (zimmermann-kogadeeva-group/Practical_Metabolic_modelling): Amino Acid Metabolism
Organism: Yoonia vestfoldensis
19 reactions and 9 genes.
The model file names no subsystems; reactions are grouped by the subsystem or pathway that their identifiers have in BiGG, VMH, KEGG or MetaCyc, so a group may be only a fragment of its pathway.

1. Acetolactate synthase (ACLS_b), EC 2.2.1.6
   (S)-2-Acetolactate + Thiamine diphosphate <-> Hydroxy ethyl Thiamin diphosphate + Pyruvate  (cytosol)
   Genes: 314232_SAMN02436109_GCA_000152785_02000

2. Aminopeptidase (AMPEP1)
   Gly asn L + H2O <-> L-Asparagine + Glycine  (cytosol)
   Genes: 314232_SAMN02436109_GCA_000152785_00485

3. Aminopeptidase (AMPEP10)
   Gly asp L + H2O <-> L-Aspartate + Glycine  (cytosol)
   Genes: 314232_SAMN02436109_GCA_000152785_00485

4. Aminopeptidase (AMPEP13)
   Ala L asp L + H2O <-> L-Alanine + L-Aspartate  (cytosol)
   Genes: 314232_SAMN02436109_GCA_000152785_00485

5. L-alanine dehydrogenase (ALAD_L), EC 1.4.1.1
   L-Alanine + H2O + NAD+ -> H+ + NADH + Ammonium + Pyruvate  (cytosol)
   Genes: 314232_SAMN02436109_GCA_000152785_01985
   Rhea 18405, 18406; KEGG R00396; MetaNetX MNXR95687

6. Aminopeptidase (AMPEP14)
   H2O + H+ + Met L ala L C8H16N2O3S <-> L-Alanine + L-Methionine  (cytosol)
   Genes: 314232_SAMN02436109_GCA_000152785_00485

7. Aminopeptidase (AMPEP5)
   Ala L glu L + H2O <-> L-Alanine + L-Glutamate  (cytosol)
   Genes: 314232_SAMN02436109_GCA_000152785_00485

8. Aminopeptidase (AMPEP8)
   Gly glu L + H2O <-> L-Glutamate + Glycine  (cytosol)
   Genes: 314232_SAMN02436109_GCA_000152785_00485

9. Ornithine transacetylase (ORNTAC), EC 2.3.1.35
   N2-Acetyl-L-ornithine + L-Glutamate <-> N-Acetyl-L-glutamate + Ornithine  (cytosol)
   Genes: 314232_SAMN02436109_GCA_000152785_02287
   Rhea 15349, 15350; KEGG R02282; MetaNetX MNXR102221

10. L-Aspartate 2-oxoglutarate aminotransferase (LASP2OA)
   L-Arogenate + Oxaloacetate <-> L-Aspartate + Prephenate + H+  (cytosol)
   Genes: 314232_SAMN02436109_GCA_000152785_03006

11. Aminopeptidase (AMPEP11)
   Gly pro L C7H12N2O3 + H2O -> Glycine + H+ + L-Proline  (cytosol)
   Genes: 314232_SAMN02436109_GCA_000152785_00485

12. Aminopeptidase (AMPEP15)
   H2O + Proline-histidine-glutamine tripeptide -> L-Glutamate + L-Histidine + L-Proline  (cytosol)
   Genes: 314232_SAMN02436109_GCA_000152785_00485

13. Aminopeptidase (AMPEP18)
   H2O + Serine-glutamine-glycine tripeptide -> L-Glutamate + Glycine + L-Serine  (cytosol)
   Genes: 314232_SAMN02436109_GCA_000152785_00485

14. Carboxyspermidine dehydrogenase (CSPMDDH), EC 1.5.1.43
   L-Aspartate 4-semialdehyde + H+ + NADPH + Putrescine -> Carboxyspermidine + H2O + NADP+  (cytosol)
   Genes: 314232_SAMN02436109_GCA_000152785_00480
   Rhea 34111, 34112; KEGG R09079; MetaNetX MNXR96936

15. Carboxynorspermidine decarboxylase (CSPMDDC), EC 4.1.1.96
   Carboxyspermidine + H+ -> CO2 + Spermidine  (cytosol)
   Genes: 314232_SAMN02436109_GCA_000152785_00481
   Rhea 34095, 34096; KEGG R09081; MetaNetX MNXR96935

16. Phospho-threonine phosphatase (PTHRP)
   H2O + L-Threonine O-3-phosphate <-> Phosphate + L-Threonine  (cytosol)
   Genes: 314232_SAMN02436109_GCA_000152785_02687

17. PUTA3, EC 1.2.1.88, 1.5.1.12
   L-Glutamate 5-semialdehyde + H2O + NAD+ -> L-Glutamate + 2 H+ + NADH  (cytosol)
   Genes: 314232_SAMN02436109_GCA_000152785_03015
   Rhea 30235, 30236; KEGG R00245; MetaNetX MNXR103352

18. Phosphoserine:homoserine phosphotransferase (STPT1)
   L-Homoserine + O-Phospho-L-serine -> O-Phospho-L-homoserine + L-Serine  (cytosol)
   MetaNetX MNXR104599

19. Phenylpyruvate oxidation chemical (PHPYROX)
   O2 + Phenylpyruvate <-> Benzaldehyde + H+ + Oxalate  (cytosol)

Genes: 314232_SAMN02436109_GCA_000152785_02000, 314232_SAMN02436109_GCA_000152785_01985, 314232_SAMN02436109_GCA_000152785_00485, 314232_SAMN02436109_GCA_000152785_00481, 314232_SAMN02436109_GCA_000152785_00480, 314232_SAMN02436109_GCA_000152785_03006, 314232_SAMN02436109_GCA_000152785_02287, 314232_SAMN02436109_GCA_000152785_02687, 314232_SAMN02436109_GCA_000152785_03015